# Biosynthesis of amino acids - Giardia lamblia
KEGG pathway gla01230
Organism: Giardia lamblia (Eukaryotes > Protists > Metamonada > Diplomonads)
Derived from the reference map by orthology, which does not show that the pathway is active here.
Only part of this genome's gene assignments is listed here.
Class: Pathway map

This map presents a modular architecture of the biosynthesis pathways of twenty amino acids, which may be viewed as consisting of the core part and its extensions. The core part is the KEGG module for conversion of three-carbon compounds from glyceraldehyde-3P to pyruvate, together with the pathways around serine and glycine. This KEGG module is the most conserved one in the KEGG MODULE database and is found in almost all the completely sequenced genomes. The extensions are the pathways containing the reaction modules RM001, RM033, RM032, and RM002 for biosynthesis of branched-chain amino acids (left) and basic amino acids (bottom), and the pathways for biosynthesis of histidine and aromatic amino acids (top right). It is interesting to note that the so-called essential amino acids that cannot be synthesized in human and other organisms generally appear in these extensions. Furthermore, the bottom extension of basic amino acids appears to be most divergent containing multiple pathways for lysine biosynthesis and multiple gene sets for arginine biosynthesis.

[Glycolysis, core module involving three-carbon compounds (module M00002, partly present)]
(1) Glycerone phosphate <=> D-Glyceraldehyde 3-phosphate. D-Glyceraldehyde 3-phosphate <=> Glycerone phosphate (R01015, EC 5.3.1.1). Catalysed by triosephosphate isomerase (TIM): GL50803_0093938.
(2) D-Glyceraldehyde 3-phosphate <=> 3-Phospho-D-glyceroyl phosphate. D-Glyceraldehyde 3-phosphate + Orthophosphate + NAD+ <=> 3-Phospho-D-glyceroyl phosphate + NADH + H+ (R01061, EC 1.2.1.12). Catalysed by glyceraldehyde 3-phosphate dehydrogenase (phosphorylating): GL50803_0017043, GL50803_006687.
(3) 3-Phospho-D-glyceroyl phosphate <=> 3-Phospho-D-glycerate. ATP + 3-Phospho-D-glycerate <=> ADP + 3-Phospho-D-glyceroyl phosphate (R01512, EC 2.7.2.3). Catalysed by phosphoglycerate kinase: GL50803_0090872.
(4) 3-Phospho-D-glycerate <=> 2-Phospho-D-glycerate. 2-Phospho-D-glycerate <=> 3-Phospho-D-glycerate (R01518, EC 5.4.2.12). Catalysed by 2,3-bisphosphoglycerate-independent phosphoglycerate mutase: GL50803_008822.
(5) 2-Phospho-D-glycerate <=> Phosphoenolpyruvate. 2-Phospho-D-glycerate <=> Phosphoenolpyruvate + H2O (R00658, EC 4.2.1.11). Catalysed by enolase 1/2/3: GL50803_0011118.
(6) Phosphoenolpyruvate => Pyruvate. Reaction R00200.

[Pentose phosphate pathway, non-oxidative phase, fructose-6P => ribose-5P (module M00007, partly present)]
(1) D-Fructose 6-phosphate + D-Glyceraldehyde 3-phosphate <=> D-Erythrose 4-phosphate + D-Xylulose 5-phosphate (R01067, EC 2.2.1.1). Catalysed by transketolase: GL50803_009704.
(2) D-Erythrose 4-phosphate + D-Fructose 6-phosphate <=> Sedoheptulose 7-phosphate + D-Glyceraldehyde 3-phosphate. Reaction R08575.
(3) Sedoheptulose 7-phosphate + D-Glyceraldehyde 3-phosphate <=> D-Ribose 5-phosphate + D-Xylulose 5-phosphate (R01641, EC 2.2.1.1). Catalysed by transketolase: GL50803_009704.
(4) D-Xylulose 5-phosphate <=> D-Ribulose 5-phosphate. D-Ribulose 5-phosphate <=> D-Xylulose 5-phosphate (R01529, EC 5.1.3.1). Catalysed by ribulose-phosphate 3-epimerase: GL50803_0010324.
(5) D-Ribulose 5-phosphate <=> D-Ribose 5-phosphate. D-Ribose 5-phosphate <=> D-Ribulose 5-phosphate (R01056, EC 5.3.1.6). Catalysed by ribose 5-phosphate isomerase B: GL50803_0027614.

[Further reactions]
3-Methyl-2-oxobutanoic acid <=> L-Valine. L-Valine + 2-Oxoglutarate <=> 3-Methyl-2-oxobutanoic acid + L-Glutamate (R01214, EC 2.6.1.42). Catalysed by branched-chain amino acid aminotransferase: GL50803_006184.
(S)-3-Methyl-2-oxopentanoic acid <=> L-Isoleucine. L-Isoleucine + 2-Oxoglutarate <=> (S)-3-Methyl-2-oxopentanoic acid + L-Glutamate (R02199, EC 2.6.1.42). Catalysed by branched-chain amino acid aminotransferase: GL50803_006184.
L-Threonine => 2-Oxobutanoate. L-Threonine <=> 2-Oxobutanoate + Ammonia (R00996, EC 4.3.1.19). Catalysed by threonine dehydratase: GL50803_0012108.
S-Adenosyl-L-homocysteine => S-Ribosyl-L-homocysteine. S-Adenosyl-L-homocysteine + H2O <=> S-Ribosyl-L-homocysteine + Adenine (R00194, EC 3.2.2.9). Catalysed by adenosylhomocysteine nucleosidase: GL50803_004059.
D-Fructose 1,6-bisphosphate <=> D-Glyceraldehyde 3-phosphate. D-Fructose 1,6-bisphosphate <=> Glycerone phosphate + D-Glyceraldehyde 3-phosphate (R01068, EC 4.1.2.13). Catalysed by fructose-bisphosphate aldolase, class II: GL50803_0011043.
Phenylpyruvate => L-Phenylalanine. L-Phenylalanine + 2-Oxoglutarate <=> Phenylpyruvate + L-Glutamate (R00694, EC 2.6.1.1). Catalysed by aspartate aminotransferase, cytoplasmic: GL50803_0091056.
3-(4-Hydroxyphenyl)pyruvate => L-Tyrosine. L-Tyrosine + 2-Oxoglutarate <=> 3-(4-Hydroxyphenyl)pyruvate + L-Glutamate (R00734, EC 2.6.1.1). Catalysed by aspartate aminotransferase, cytoplasmic: GL50803_0091056.
D-Ribose 5-phosphate => 5-Phospho-alpha-D-ribose 1-diphosphate. ATP + D-Ribose 5-phosphate <=> AMP + 5-Phospho-alpha-D-ribose 1-diphosphate (R01049, EC 2.7.6.1). Catalysed by ribose-phosphate pyrophosphokinase: GL50803_0021750.
L-Aspartate <=> Oxaloacetate. L-Aspartate + 2-Oxoglutarate <=> Oxaloacetate + L-Glutamate (R00355, EC 2.6.1.1). Catalysed by aspartate aminotransferase, cytoplasmic: GL50803_0091056.
L-Serine => Pyruvate. L-Serine <=> Pyruvate + Ammonia (R00220, EC 4.3.1.19). Catalysed by threonine dehydratase: GL50803_0012108.
2-Oxoglutarate <=> L-Glutamate. L-Alanine + 2-Oxoglutarate <=> Pyruvate + L-Glutamate (R00258, EC 2.6.1.2). Catalysed by alanine transaminase: GL50803_0012150; glutamate--glyoxylate aminotransferase: GL50803_0016363.
L-Leucine <=> 4-Methyl-2-oxopentanoate. L-Leucine + 2-Oxoglutarate <=> 4-Methyl-2-oxopentanoate + L-Glutamate (R01090, EC 2.6.1.42). Catalysed by branched-chain amino acid aminotransferase: GL50803_006184.

[Modules complete in this genome]
PRPP biosynthesis, ribose-5P => PRPP (M00005)
